Sulfur metabolism in an organism or community that the file does not name
Subsystem of SRR9220682.asm1 (Gibbons-Lab/2021_microbiome_course_data), a genome-scale metabolic model of an organism or community that the file does not name. It holds 3 reactions and 3 genes.
The model file names no subsystems; reactions are grouped by the subsystem or pathway that their identifiers have in BiGG, VMH, KEGG or MetaCyc, so a group may be only a fragment of its pathway.

1. Aminoacetaldehyde oxidation
   Aminoacetaldehyde + H2O + Nicotinamide adenine dinucleotide <=> Glycine + 2 H+ + Nicotinamide adenine dinucleotide - reduced  (cytosol)
   Genes: k141_77_16

2. Adenosine 5'-phosphosulfate reductase;, EC 1.8.4.10
   Adenosine 5'-phosphosulfate + Reduced thioredoxin => AMP + 2 H+ + Sulfite + Oxidized thioredoxin  (cytosol)
   Genes: k141_113_158 or k141_23_46

3. Thiosulfate Reductase, EC 2.8.1.3
   Oxidized glutathione + Hydrogen sulfide + Sulfite => 2 Reduced glutathione + Thiosulfate  (cytosol)

Genes: k141_77_16, k141_113_158, k141_23_46